A KEGG organism pathway
Organism: Gottfriedia acidiceleris (Prokaryotes > Bacteria > Bacilli > Gottfriedia) (part 4 of 8)
Projected from a reference pathway through KEGG orthologs, so not all of it need apply to this organism.

Reaction sequence 46:
* Alternative to steps 1-3: Pyruvate <=> Acetyl-CoA. Pyruvate + CoA + NAD+ <=> Acetyl-CoA + CO2 + NADH + H+ (R00209, EC 1.2.1.104). Catalysed by pyruvate dehydrogenase E1 component subunit alpha: pdhA; pyruvate dehydrogenase E1 component subunit beta: MY490_15490; dihydrolipoyl dehydrogenase: lpdA; pyruvate dehydrogenase E2 component (dihydrolipoyllysine-residue acetyltransferase): MY490_15485. Alternatively: 2 Reduced ferredoxin + Acetyl-CoA + CO2 + 2 H+ <=> 2 Oxidized ferredoxin + Pyruvate + CoA (R01196, EC 1.2.7.11). Catalysed by 2-oxoglutarate/2-oxoacid ferredoxin oxidoreductase subunit alpha: MY490_14305; 2-oxoglutarate/2-oxoacid ferredoxin oxidoreductase subunit beta: MY490_14300.
4. Enzyme N6-(dihydrolipoyl)lysine <=> Enzyme N6-(lipoyl)lysine. Reaction R07618 (lpdA), as in step 6 of reaction sequence 3.

Reaction sequence 47:
1. Phosphatidate <=> CDP-diacylglycerol. CTP + Phosphatidate <=> Diphosphate + CDP-diacylglycerol (R01799, EC 2.7.7.41). Catalysed by phosphatidate cytidylyltransferase: MY490_14545.
2. CDP-diacylglycerol <=> Phosphatidylserine. CDP-diacylglycerol + L-Serine <=> CMP + Phosphatidylserine (R01800, EC 2.7.8.8). Catalysed by CDP-diacylglycerol---serine O-phosphatidyltransferase: pssA (MY490_09435), pssA (MY490_10645).
3. Phosphatidylserine <=> Phosphatidylethanolamine. Phosphatidylserine <=> Phosphatidylethanolamine + CO2 (R02055, EC 4.1.1.65). Catalysed by phosphatidylserine decarboxylase: MY490_05765.

Reaction sequence 48:
1. Carbamoyl phosphate + L-Ornithine <=> L-Citrulline. Carbamoyl phosphate + L-Ornithine <=> Orthophosphate + L-Citrulline (R01398, EC 2.1.3.3). Catalysed by ornithine carbamoyltransferase: argF (MY490_17345).
2. L-Citrulline + L-Aspartate <=> N-(L-Arginino)succinate. ATP + L-Citrulline + L-Aspartate <=> AMP + Diphosphate + N-(L-Arginino)succinate (R01954, EC 6.3.4.5). Catalysed by argininosuccinate synthase: MY490_17340.
3. N-(L-Arginino)succinate <=> L-Arginine + Fumarate. N-(L-Arginino)succinate <=> Fumarate + L-Arginine (R01086, EC 4.3.2.1). Catalysed by argininosuccinate lyase: argH (MY490_17335).

Reaction sequence 49:
1. Octanoyl-[acp] <=> [Glycine cleavage system H]-N6-octanoyl-L-lysine. Octanoyl-[acp] + Glycine cleavage system H <=> [Glycine cleavage system H]-N6-octanoyl-L-lysine + Acyl-carrier protein (R12428, EC 2.3.1.181). Catalysed by lipoyl(octanoyl) transferase: MY490_07720.
2. [Glycine cleavage system H]-N6-octanoyl-L-lysine <=> Dihydrolipoylprotein. [Glycine cleavage system H]-N6-octanoyl-L-lysine + [Fe-S] cluster scaffold protein carrying a [4Fe-4S]2+ cluster + 2 S-Adenosyl-L-methionine + 2 Reduced [2Fe-2S] ferredoxin + 8 H+ <=> Dihydrolipoylprotein + [Fe-S] cluster scaffold protein + 2 Hydrogen sulfide + 4 Fe2+ + 2 L-Methionine + 2 5'-Deoxyadenosine + 2 Oxidized [2Fe-2S] ferredoxin (R12424, EC 2.8.1.8). Catalysed by lipoyl synthase: lipA (MY490_19430).
3. Dihydrolipoylprotein <=> Enzyme N6-(dihydrolipoyl)lysine. Dihydrolipoylprotein + Lipoyl-carrier protein E2 <=> Glycine cleavage system H + Enzyme N6-(dihydrolipoyl)lysine (R12432, EC 2.3.1.204). Catalysed by lipoyl-[GcvH]:protein N-lipoyltransferase: MY490_21495.

Reaction sequence 50:
1. L-Serine <=> O-Acetyl-L-serine. L-Serine + Acetyl-CoA <=> O-Acetyl-L-serine + CoA (R00586, EC 2.3.1.30). Catalysed by serine O-acetyltransferase: cysE (MY490_00605).
2. O-Acetyl-L-serine + Hydrogen sulfide <=> L-Cysteine. O-Acetyl-L-serine + Hydrogen sulfide <=> L-Cysteine + Acetate (R00897, EC 2.5.1.47). Catalysed by cysteine synthase: cysK (MY490_00420).

Reaction sequence 51 (genes listed for only part of it):
1. Putrescine <=> N-Acetylputrescine. Reaction R01156. No gene is listed for this step.
2. N-Acetylputrescine <=> N4-Acetylaminobutanal. N-Acetylputrescine + H2O + Oxygen <=> N4-Acetylaminobutanal + Ammonia + Hydrogen peroxide (R04025, EC 1.4.3.4). Catalysed by monoamine oxidase: MY490_04350, MY490_06105, MY490_17575, MY490_19065.
3. N4-Acetylaminobutanal <=> 4-Acetamidobutanoate. N4-Acetylaminobutanal + NAD+ + H2O <=> 4-Acetamidobutanoate + NADH + H+ (R05050, EC 1.2.1.3). Catalysed by aldehyde dehydrogenase (NAD+): MY490_05120, MY490_15950.
4. 4-Acetamidobutanoate <=> 4-Aminobutanoate. Reaction R01987. No gene is listed for this step.

Reaction sequence 52:
1. Acetyl-CoA <=> Acetyl phosphate. Acetyl-CoA + Orthophosphate <=> CoA + Acetyl phosphate (R00230, EC 2.3.1.8). Catalysed by phosphate acetyltransferase: pta (MY490_21500).
2. Acetyl phosphate <=> Acetate. ATP + Acetate <=> ADP + Acetyl phosphate (R00315, EC 2.7.2.1). Catalysed by acetate kinase: MY490_04435.

Reaction sequence 53:
1. UDP-glucose <=> UDP-glucuronate. UDP-glucose + H2O + 2 NAD+ <=> UDP-glucuronate + 2 NADH + 2 H+ (R00286, EC 1.1.1.22). Catalysed by UDPglucose 6-dehydrogenase: MY490_16100, MY490_21060.
2. UDP-glucuronate <=> UDP-D-galacturonate (R01385, EC 5.1.3.6). Catalysed by UDP-glucuronate 4-epimerase: MY490_16120.

Reaction sequence 54:
1. UDP-N-acetyl-alpha-D-glucosamine <=> UDP-N-acetyl-D-mannosamine (R00420, EC 5.1.3.14). Catalysed by UDP-N-acetylglucosamine 2-epimerase (non-hydrolysing): wecB (MY490_02490).
2. UDP-N-acetyl-D-mannosamine <=> UDP-N-acetyl-D-mannosaminouronate. UDP-N-acetyl-D-mannosamine + 2 NAD+ + H2O <=> UDP-N-acetyl-D-mannosaminouronate + 2 NADH + 2 H+ (R03317, EC 1.1.1.336). Catalysed by UDP-N-acetyl-D-mannosaminuronic acid dehydrogenase: MY490_02540.

Reaction sequence 55:
1. L-Glutamate <=> L-Glutamyl-tRNA(Glu). tRNA(Glu) + L-Glutamate + ATP <=> L-Glutamyl-tRNA(Glu) + Diphosphate + AMP (R05578, EC 6.1.1.24). Catalysed by nondiscriminating glutamyl-tRNA synthetase: gltX (MY490_00600).
2. L-Glutamyl-tRNA(Glu) <=> (S)-4-Amino-5-oxopentanoate. Reaction R04109 (hemA), as in step 1 of reaction sequence 17.
3. (S)-4-Amino-5-oxopentanoate <=> 5-Aminolevulinate. Reaction R02272 (MY490_03325, hemL), as in step 2 of reaction sequence 17.
4. 5-Aminolevulinate <=> Porphobilinogen. Reaction R00036 (hemB), as in step 3 of reaction sequence 17.
5. Porphobilinogen <=> Hydroxymethylbilane. Reaction R00084 (hemC), as in step 4 of reaction sequence 17.
6. Hydroxymethylbilane <=> Uroporphyrinogen III. Reaction R03165 (MY490_05255), as in step 5 of reaction sequence 17.
7. Uroporphyrinogen III <=> Coproporphyrinogen III. Reaction R03197 (hemE), as in step 6 of reaction sequence 17.
8. Coproporphyrinogen III <=> Protoporphyrinogen IX. Coproporphyrinogen III + 2 S-Adenosyl-L-methionine <=> Protoporphyrinogen IX + 2 CO2 + 2 L-Methionine + 2 5'-Deoxyadenosine (R06895, EC 1.3.98.3). Catalysed by oxygen-independent coproporphyrinogen III oxidase: MY490_17180.
9. Protoporphyrinogen IX <=> Protoporphyrin. Protoporphyrinogen IX + 3 Oxygen <=> Protoporphyrin + 3 Hydrogen peroxide (R03222, EC 1.3.3.4). Catalysed by protoporphyrinogen/coproporphyrinogen III oxidase: hemY.
10. Protoporphyrin <=> Heme. Protoporphyrin + Fe2+ <=> Heme + 2 H+ (R00310, EC 4.98.1.1). Catalysed by protoporphyrin/coproporphyrin ferrochelatase: hemH.

Reaction sequence 56 (genes listed for only part of it):
1. L-Aspartate <=> 4-Phospho-L-aspartate. Reaction R00480 (MY490_04935, MY490_07645, dapG), as in step 1 of reaction sequence 12.
2. 4-Phospho-L-aspartate <=> L-Aspartate 4-semialdehyde. Reaction R02291 (asd), as in step 2 of reaction sequence 12.
3. L-Aspartate 4-semialdehyde <=> (2S,4S)-4-Hydroxy-2,3,4,5-tetrahydrodipicolinate. Reaction R10147 (dapA), as in step 3 of reaction sequence 12.
4. (2S,4S)-4-Hydroxy-2,3,4,5-tetrahydrodipicolinate <=> 2,3,4,5-Tetrahydrodipicolinate. Reaction R04198 (dapB), as in step 4 of reaction sequence 12. Alternatively: Reaction R04199 (dapB), as in step 4 of reaction sequence 12.
5. 2,3,4,5-Tetrahydrodipicolinate <=> N-Succinyl-2-L-amino-6-oxoheptanedioate. Reaction R04365. No gene is listed for this step.
6. N-Succinyl-2-L-amino-6-oxoheptanedioate <=> N-Succinyl-LL-2,6-diaminoheptanedioate. N-Succinyl-LL-2,6-diaminoheptanedioate + 2-Oxoglutarate <=> N-Succinyl-2-L-amino-6-oxoheptanedioate + L-Glutamate (R04475, EC 2.6.1.17). Catalysed by acetylornithine/N-succinyldiaminopimelate aminotransferase: MY490_12295.
7. N-Succinyl-LL-2,6-diaminoheptanedioate <=> LL-2,6-Diaminoheptanedioate. N-Succinyl-LL-2,6-diaminoheptanedioate + H2O <=> Succinate + LL-2,6-Diaminoheptanedioate (R02734, EC 3.5.1.18). Catalysed by succinyl-diaminopimelate desuccinylase: pepV (MY490_03785).
8. LL-2,6-Diaminoheptanedioate <=> meso-2,6-Diaminoheptanedioate. Reaction R02735 (dapF), as in step 8 of reaction sequence 12.
9. meso-2,6-Diaminoheptanedioate <=> L-Lysine. Reaction R00451 (lysA), as in step 9 of reaction sequence 12.

Reaction sequence 57 (genes listed for only part of it):
1. D-Glyceraldehyde 3-phosphate + Pyruvate <=> 1-Deoxy-D-xylulose 5-phosphate. Pyruvate + D-Glyceraldehyde 3-phosphate <=> 1-Deoxy-D-xylulose 5-phosphate + CO2 (R05636, EC 2.2.1.7). Catalysed by 1-deoxy-D-xylulose-5-phosphate synthase: dxs (MY490_07865).
2. 1-Deoxy-D-xylulose 5-phosphate <=> 2-C-Methyl-D-erythritol 4-phosphate. 2-C-Methyl-D-erythritol 4-phosphate + NADP+ <=> 1-Deoxy-D-xylulose 5-phosphate + NADPH + H+ (R05688, EC 1.1.1.267). Catalysed by 1-deoxy-D-xylulose-5-phosphate reductoisomerase: dxr (MY490_14540).
3. 2-C-Methyl-D-erythritol 4-phosphate <=> 4-(Cytidine 5'-diphospho)-2-C-methyl-D-erythritol. 2-C-Methyl-D-erythritol 4-phosphate + CTP <=> 4-(Cytidine 5'-diphospho)-2-C-methyl-D-erythritol + Diphosphate (R05633, EC 2.7.7.60). Catalysed by 2-C-methyl-D-erythritol 4-phosphate cytidylyltransferase: ispD (MY490_00590).
4. 4-(Cytidine 5'-diphospho)-2-C-methyl-D-erythritol <=> 2-Phospho-4-(cytidine 5'-diphospho)-2-C-methyl-D-erythritol. 4-(Cytidine 5'-diphospho)-2-C-methyl-D-erythritol + ATP <=> 2-Phospho-4-(cytidine 5'-diphospho)-2-C-methyl-D-erythritol + ADP (R05634, EC 2.7.1.148). Catalysed by 4-diphosphocytidyl-2-C-methyl-D-erythritol kinase: ispE (MY490_00285).
5. 2-Phospho-4-(cytidine 5'-diphospho)-2-C-methyl-D-erythritol <=> 2-C-Methyl-D-erythritol 2,4-cyclodiphosphate. 2-Phospho-4-(cytidine 5'-diphospho)-2-C-methyl-D-erythritol <=> 2-C-Methyl-D-erythritol 2,4-cyclodiphosphate + CMP (R05637, EC 4.6.1.12). Catalysed by 2-C-methyl-D-erythritol 2,4-cyclodiphosphate synthase: ispF (MY490_00595).
6. 2-C-Methyl-D-erythritol 2,4-cyclodiphosphate <=> 1-Hydroxy-2-methyl-2-butenyl 4-diphosphate. 2-C-Methyl-D-erythritol 2,4-cyclodiphosphate + 2 Reduced ferredoxin <=> 1-Hydroxy-2-methyl-2-butenyl 4-diphosphate + H2O + 2 Oxidized ferredoxin (R08689, EC 1.17.7.1). Catalysed by (E)-4-hydroxy-3-methylbut-2-enyl-diphosphate synthase: ispG (MY490_07450). Alternatively: 1-Hydroxy-2-methyl-2-butenyl 4-diphosphate + H2O + Oxidized flavodoxin <=> 2-C-Methyl-D-erythritol 2,4-cyclodiphosphate + Reduced flavodoxin (R10859, EC 1.17.7.3). Catalysed by (E)-4-hydroxy-3-methylbut-2-enyl-diphosphate synthase: ispG.
7. 1-Hydroxy-2-methyl-2-butenyl 4-diphosphate <=> Isopentenyl diphosphate. 1-Hydroxy-2-methyl-2-butenyl 4-diphosphate + 2 Reduced ferredoxin + 2 H+ <=> Isopentenyl diphosphate + 2 Oxidized ferredoxin + H2O (R05884, EC 1.17.7.4). Catalysed by 4-hydroxy-3-methylbut-2-en-1-yl diphosphate reductase: MY490_07355.
8. Isopentenyl diphosphate <=> Dimethylallyl diphosphate. Reaction R01123. No gene is listed for this step.

Reaction sequence 58 (genes listed for only part of it):
1. Malonyl-[acyl-carrier protein] <=> Malonyl-[acp] methyl ester. Reaction R09543. No gene is listed for this step.
2. Malonyl-[acp] methyl ester <=> 3-Ketoglutaryl-[acp] methyl ester. Malonyl-[acp] methyl ester + Malonyl-[acyl-carrier protein] <=> 3-Ketoglutaryl-[acp] methyl ester + CO2 + Acyl-carrier protein (R10115, EC 2.3.1.179). Catalysed by 3-oxoacyl-[acyl-carrier-protein] synthase II: fabF.
3. 3-Ketoglutaryl-[acp] methyl ester <=> 3-Hydroxyglutaryl-[acp] methyl ester. 3-Ketoglutaryl-[acp] methyl ester + NADPH + H+ <=> 3-Hydroxyglutaryl-[acp] methyl ester + NADP+ (R10116, EC 1.1.1.100). Catalysed by 3-oxoacyl-[acyl-carrier protein] reductase: MY490_04455, MY490_05145, MY490_05200, MY490_05205, fabG, MY490_14355.
4. 3-Hydroxyglutaryl-[acp] methyl ester <=> Enoylglutaryl-[acp] methyl ester. 3-Hydroxyglutaryl-[acp] methyl ester <=> Enoylglutaryl-[acp] methyl ester + H2O (R10117, EC 4.2.1.59). Catalysed by 3-hydroxyacyl-[acyl-carrier-protein] dehydratase: fabZ.
5. Enoylglutaryl-[acp] methyl ester <=> Glutaryl-[acp] methyl ester. Enoylglutaryl-[acp] methyl ester + NADPH + H+ <=> Glutaryl-[acp] methyl ester + NADP+ (R10118, EC 1.3.1.10). Catalysed by enoyl-[acyl-carrier protein] reductase I: fabI.
6. Glutaryl-[acp] methyl ester <=> 3-Ketopimeloyl-[acp] methyl ester. Glutaryl-[acp] methyl ester + Malonyl-[acyl-carrier protein] <=> 3-Ketopimeloyl-[acp] methyl ester + CO2 + Acyl-carrier protein (R10119, EC 2.3.1.179). Catalysed by 3-oxoacyl-[acyl-carrier-protein] synthase II: fabF.
7. 3-Ketopimeloyl-[acp] methyl ester <=> 3-Hydroxypimeloyl-[acp] methyl ester. 3-Ketopimeloyl-[acp] methyl ester + NADPH + H+ <=> 3-Hydroxypimeloyl-[acp] methyl ester + NADP+ (R10120, EC 1.1.1.100). Catalysed by 3-oxoacyl-[acyl-carrier protein] reductase: MY490_04455, MY490_05145, MY490_05200, MY490_05205, fabG, MY490_14355.
8. 3-Hydroxypimeloyl-[acp] methyl ester <=> Enoylpimeloyl-[acp] methyl ester. 3-Hydroxypimeloyl-[acp] methyl ester <=> Enoylpimeloyl-[acp] methyl ester + H2O (R10121, EC 4.2.1.59). Catalysed by 3-hydroxyacyl-[acyl-carrier-protein] dehydratase: fabZ.
9. Enoylpimeloyl-[acp] methyl ester <=> Pimeloyl-[acyl-carrier protein] methyl ester. Enoylpimeloyl-[acp] methyl ester + NADPH + H+ <=> Pimeloyl-[acyl-carrier protein] methyl ester + NADP+ (R10122, EC 1.3.1.10). Catalysed by enoyl-[acyl-carrier protein] reductase I: fabI.
10. Pimeloyl-[acyl-carrier protein] methyl ester <=> Pimeloyl-[acyl-carrier protein]. Reaction R09725. No gene is listed for this step.

Reaction sequence 59 (genes listed for only part of it):
1. Sulfur-carrier protein <=> Adenylyl-[sulfur-carrier protein]. Sulfur-carrier protein + ATP <=> Adenylyl-[sulfur-carrier protein] + Diphosphate (R07459, EC 2.7.7.73). Catalysed by sulfur carrier protein ThiS adenylyltransferase: MY490_18580.
2. Adenylyl-[sulfur-carrier protein] <=> Thiocarboxy-[sulfur-carrier protein]. [Enzyme]-S-sulfanylcysteine + Adenylyl-[sulfur-carrier protein] + Reduced acceptor <=> AMP + Thiocarboxy-[sulfur-carrier protein] + [Enzyme]-cysteine + Acceptor (R07461, EC 2.8.1.4). Catalysed by tRNA uracil 4-sulfurtransferase: thiI (MY490_04380).
3. New starting compound: Glycine <=> Iminoglycine. Glycine + Oxygen <=> Iminoglycine + Hydrogen peroxide (R07463, EC 1.4.3.19). Catalysed by glycine oxidase: thiO (MY490_18565).
4. 1-Deoxy-D-xylulose 5-phosphate + Iminoglycine + Thiocarboxy-[sulfur-carrier protein] <=> 2-[(2R,5Z)-2-Carboxy-4-methylthiazol-5(2H)-ylidene]ethyl phosphate. 1-Deoxy-D-xylulose 5-phosphate + Iminoglycine + Thiocarboxy-[sulfur-carrier protein] <=> 2-[(2R,5Z)-2-Carboxy-4-methylthiazol-5(2H)-ylidene]ethyl phosphate + Sulfur-carrier protein + 2 H2O (R10247, EC 2.8.1.10). Catalysed by thiazole synthase: MY490_18575.
5. 2-[(2R,5Z)-2-Carboxy-4-methylthiazol-5(2H)-ylidene]ethyl phosphate <=> 2-(2-Carboxy-4-methylthiazol-5-yl)ethyl phosphate (R09977, EC 5.3.99.10). Catalysed by thiazole tautomerase (transcriptional regulator TenI): MY490_18560.
6. New starting compound: Aminoimidazole ribotide <=> 4-Amino-2-methyl-5-(phosphooxymethyl)pyrimidine. Aminoimidazole ribotide + S-Adenosyl-L-methionine <=> 4-Amino-2-methyl-5-(phosphooxymethyl)pyrimidine + 5'-Deoxyadenosine + L-Methionine + Formate + CO (R03472, EC 4.1.99.17). Catalysed by phosphomethylpyrimidine synthase: thiC (MY490_18555).
7. 4-Amino-2-methyl-5-(phosphooxymethyl)pyrimidine <=> 4-Amino-5-hydroxymethyl-2-methylpyrimidine diphosphate. Reaction R04509 (thiD), as in step 3 of reaction sequence 44.
8. 4-Amino-5-hydroxymethyl-2-methylpyrimidine diphosphate + 2-(2-Carboxy-4-methylthiazol-5-yl)ethyl phosphate <=> Thiamin monophosphate. 4-Amino-5-hydroxymethyl-2-methylpyrimidine diphosphate + 2-(2-Carboxy-4-methylthiazol-5-yl)ethyl phosphate <=> Thiamin monophosphate + Diphosphate + CO2 (R10712, EC 2.5.1.3). Catalysed by thiamine-phosphate pyrophosphorylase: thiE.
9. Thiamin monophosphate <=> Thiamin diphosphate. Reaction R00617. No gene is listed for this step.

Reaction sequence 60 (genes listed for only part of it):
1. L-Leucine <=> 4-Methyl-2-oxopentanoate. L-Leucine + 2-Oxoglutarate <=> 4-Methyl-2-oxopentanoate + L-Glutamate (R01090, EC 2.6.1.42). Catalysed by branched-chain amino acid aminotransferase: ilvE.
2. 4-Methyl-2-oxopentanoate + Enzyme N6-(lipoyl)lysine => [Dihydrolipoyllysine-residue (2-methylpropanoyl)transferase] S-(3-methylbutanoyl)dihydrolipoyllysine. 4-Methyl-2-oxopentanoate + Thiamin diphosphate <=> 3-Methyl-1-hydroxybutyl-ThPP + CO2 (R07601, EC 1.2.4.4). Catalysed by 2-oxoisovalerate dehydrogenase E1 component subunit alpha: MY490_07940; 2-oxoisovalerate dehydrogenase E1 component subunit beta: MY490_07945. Then: 3-Methyl-1-hydroxybutyl-ThPP + Enzyme N6-(lipoyl)lysine <=> [Dihydrolipoyllysine-residue (2-methylpropanoyl)transferase] S-(3-methylbutanoyl)dihydrolipoyllysine + Thiamin diphosphate (R07602, EC 1.2.4.4). Catalysed by 2-oxoisovalerate dehydrogenase E1 component subunit alpha: MY490_07940; 2-oxoisovalerate dehydrogenase E1 component subunit beta: MY490_07945.
3. [Dihydrolipoyllysine-residue (2-methylpropanoyl)transferase] S-(3-methylbutanoyl)dihydrolipoyllysine <=> 3-Methylbutanoyl-CoA + Enzyme N6-(dihydrolipoyl)lysine. 3-Methylbutanoyl-CoA + Enzyme N6-(dihydrolipoyl)lysine <=> CoA + [Dihydrolipoyllysine-residue (2-methylpropanoyl)transferase] S-(3-methylbutanoyl)dihydrolipoyllysine (R04097, EC 2.3.1.168). Catalysed by 2-oxoisovalerate dehydrogenase E2 component (dihydrolipoyl transacylase): MY490_07950.
4. Enzyme N6-(dihydrolipoyl)lysine <=> Enzyme N6-(lipoyl)lysine. Reaction R07618 (lpdA), as in step 6 of reaction sequence 3.
5. From the product of step 3: 3-Methylbutanoyl-CoA <=> 3-Methylcrotonyl-CoA. 3-Methylbutanoyl-CoA + FAD <=> 3-Methylcrotonyl-CoA + FADH2 (R04095, EC 1.3.8.7). Catalysed by acyl-CoA dehydrogenase: MY490_12360, MY490_12760, MY490_12800.
6. 3-Methylcrotonyl-CoA <=> 3-Methylglutaconyl-CoA. Reaction R04138. No gene is listed for this step.
7. 3-Methylglutaconyl-CoA <=> (S)-3-Hydroxy-3-methylglutaryl-CoA. Reaction R02085. No gene is listed for this step.
8. (S)-3-Hydroxy-3-methylglutaryl-CoA <=> Acetoacetate. (S)-3-Hydroxy-3-methylglutaryl-CoA <=> Acetyl-CoA + Acetoacetate (R01360, EC 4.1.3.4). Catalysed by hydroxymethylglutaryl-CoA lyase: MY490_11420, MY490_20455.

Reaction sequence 61 (genes listed for only part of it):
1. L-Tryptophan <=> L-Formylkynurenine. L-Tryptophan + Oxygen <=> L-Formylkynurenine (R00678, EC 1.13.11.11). Catalysed by tryptophan 2,3-dioxygenase: MY490_19645.
2. L-Formylkynurenine <=> L-Kynurenine. L-Formylkynurenine + H2O <=> Formate + L-Kynurenine (R01959, EC 3.5.1.9). Catalysed by arylformamidase: kynB (MY490_19650).
3. L-Kynurenine <=> 3-Hydroxy-L-kynurenine. Reaction R01960. No gene is listed for this step.
4. 3-Hydroxy-L-kynurenine <=> 3-Hydroxyanthranilate. 3-Hydroxy-L-kynurenine + H2O <=> 3-Hydroxyanthranilate + L-Alanine (R02668, EC 3.7.1.3). Catalysed by kynureninase: kynU (MY490_16185), kynU (MY490_19655).
5. 3-Hydroxyanthranilate <=> 2-Amino-3-carboxymuconate semialdehyde. 3-Hydroxyanthranilate + Oxygen <=> 2-Amino-3-carboxymuconate semialdehyde (R02665, EC 1.13.11.6). Catalysed by 3-hydroxyanthranilate 3,4-dioxygenase: MY490_08540.
6. 2-Amino-3-carboxymuconate semialdehyde <=> Quinolinate. Quinolinate + H2O <=> 2-Amino-3-carboxymuconate semialdehyde (R04293). Non-enzymatic.
7. Quinolinate <=> Nicotinate D-ribonucleotide. Reaction R03348 (nadC), as in step 3 of reaction sequence 30.
8. Nicotinate D-ribonucleotide <=> Deamino-NAD+. Reaction R03005 (nadD), as in step 4 of reaction sequence 30.
9. Deamino-NAD+ <=> NAD+. Reaction R00189 (nadE), as in step 5 of reaction sequence 30.

Reaction sequence 62 (genes listed for only part of it):
1. Oxaloacetate + Propanoyl-CoA <=> 2-Methylcitrate. 2-Methylcitrate + CoA <=> Propanoyl-CoA + Oxaloacetate + H2O (R00931, EC 2.3.3.5). Catalysed by 2-methylcitrate synthase: citZ.
2. 2-Methylcitrate <=> 2-Methyl-trans-aconitate. Reaction R11263. No gene is listed for this step.
3. 2-Methyl-trans-aconitate <=> (Z)-But-2-ene-1,2,3-tricarboxylate. Reaction R11264. No gene is listed for this step.
4. (Z)-But-2-ene-1,2,3-tricarboxylate <=> (2S,3R)-3-Hydroxybutane-1,2,3-tricarboxylate. (2S,3R)-3-Hydroxybutane-1,2,3-tricarboxylate <=> (Z)-But-2-ene-1,2,3-tricarboxylate + H2O (R04425, EC 4.2.1.99). Catalysed by aconitate hydratase A / 2-methylisocitrate dehydratase: acnA.
5. (2S,3R)-3-Hydroxybutane-1,2,3-tricarboxylate <=> Succinate. (2S,3R)-3-Hydroxybutane-1,2,3-tricarboxylate <=> Pyruvate + Succinate (R00409, EC 4.1.3.30). Catalysed by isocitrate/methylisocitrate lyase: aceA.
6. Succinate <=> Fumarate. Reaction R02164 (sdhA, sdhB, MY490_04945), as in step 8 of reaction sequence 3.
7. Fumarate <=> (S)-Malate. Reaction R01082 (MY490_02590, fumC), as in step 9 of reaction sequence 3.
8. (S)-Malate <=> Oxaloacetate. Reaction R00342 (mdh), as in step 10 of reaction sequence 3. Alternatively: Reaction R00361 (MY490_21830), as in step 10 of reaction sequence 3.

Reaction sequence 63:
1. L-Glutamine <=> Carbamoyl phosphate. 2 ATP + L-Glutamine + HCO3- + H2O <=> 2 ADP + Orthophosphate + L-Glutamate + Carbamoyl phosphate (R00575, EC 6.3.5.5). Catalysed by carbamoyl-phosphate synthase large subunit: carB (MY490_15000); carbamoyl-phosphate synthase small subunit: MY490_15005.
2. Carbamoyl phosphate <=> N-Carbamoyl-L-aspartate. Carbamoyl phosphate + L-Aspartate <=> Orthophosphate + N-Carbamoyl-L-aspartate (R01397, EC 2.1.3.2). Catalysed by aspartate carbamoyltransferase catalytic subunit: MY490_15015.
3. N-Carbamoyl-L-aspartate <=> (S)-Dihydroorotate. (S)-Dihydroorotate + H2O <=> N-Carbamoyl-L-aspartate (R01993, EC 3.5.2.3). Catalysed by dihydroorotase: MY490_15010.
4. (S)-Dihydroorotate <=> Orotate. (S)-Dihydroorotate + NAD+ <=> Orotate + H+ + NADH (R01869, EC 1.3.1.14). Catalysed by dihydroorotate dehydrogenase electron transfer subunit: MY490_14995; dihydroorotate dehydrogenase (NAD+) catalytic subunit: MY490_14990.
5. Orotate + 5-Phospho-alpha-D-ribose 1-diphosphate <=> Orotidine 5'-phosphate. Orotidine 5'-phosphate + Diphosphate <=> Orotate + 5-Phospho-alpha-D-ribose 1-diphosphate (R01870, EC 2.4.2.10). Catalysed by orotate phosphoribosyltransferase: pyrE (MY490_14980).
6. Orotidine 5'-phosphate <=> UMP. Orotidine 5'-phosphate <=> UMP + CO2 (R00965, EC 4.1.1.23). Catalysed by orotidine-5'-phosphate decarboxylase: pyrF (MY490_14985).

Reaction sequence 64 (genes listed for only part of it):
1. L-Tryptophan <=> L-Formylkynurenine. Reaction R00678 (MY490_19645), as in step 1 of reaction sequence 61.
2. L-Formylkynurenine <=> L-Kynurenine. Reaction R01959 (kynB), as in step 2 of reaction sequence 61.
3. L-Kynurenine <=> 3-Hydroxy-L-kynurenine. Reaction R01960. No gene is listed for this step.
4. 3-Hydroxy-L-kynurenine <=> 3-Hydroxyanthranilate. Reaction R02668 (kynU), as in step 4 of reaction sequence 61.
5. 3-Hydroxyanthranilate <=> 2-Amino-3-carboxymuconate semialdehyde. Reaction R02665 (MY490_08540), as in step 5 of reaction sequence 61.
6. 2-Amino-3-carboxymuconate semialdehyde <=> 2-Aminomuconate semialdehyde. 2-Amino-3-carboxymuconate semialdehyde <=> 2-Aminomuconate semialdehyde + CO2 (R04323, EC 4.1.1.45). Catalysed by aminocarboxymuconate-semialdehyde decarboxylase: MY490_08545.
7. 2-Aminomuconate semialdehyde <=> 2-Aminomuconate. 2-Aminomuconate semialdehyde + NAD+ + H2O <=> 2-Aminomuconate + H+ + NADH (R03889, EC 1.2.1.32). Catalysed by aminomuconate-semialdehyde/2-hydroxymuconate-6-semialdehyde dehydrogenase: MY490_08555.

Reaction sequence 65 (genes listed for only part of it):
1. Cob(II)yrinate a,c diamide <=> Adenosyl cobyrinate a,c diamide. 2 ATP + 2 Cob(II)yrinate a,c diamide + [Reduced NADPH---hemoprotein reductase] <=> 2 Triphosphate + 2 Adenosyl cobyrinate a,c diamide + [Oxidized NADPH---hemoprotein reductase] (R12184, EC 2.5.1.17). Catalysed by cob(I)alamin adenosyltransferase: MY490_08920.
2. Adenosyl cobyrinate a,c diamide <=> Adenosyl cobyrinate hexaamide. Reaction R05225. No gene is listed for this step.
3. Adenosyl cobyrinate hexaamide <=> Adenosyl cobinamide. Reaction R07302. No gene is listed for this step.
4. Adenosyl cobinamide <=> Adenosyl cobinamide phosphate. Adenosyl cobinamide + ATP <=> Adenosyl cobinamide phosphate + ADP (R05221, EC 2.7.1.156). Catalysed by adenosylcobinamide kinase / adenosylcobinamide-phosphate guanylyltransferase: cobU (MY490_18400). Alternatively: Adenosyl cobinamide + GTP <=> Adenosyl cobinamide phosphate + GDP (R06558, EC 2.7.1.156). Catalysed by adenosylcobinamide kinase / adenosylcobinamide-phosphate guanylyltransferase: cobU.
5. Adenosyl cobinamide phosphate <=> Adenosine-GDP-cobinamide. Adenosyl cobinamide phosphate + GTP <=> Adenosine-GDP-cobinamide + Diphosphate (R05222, EC 2.7.7.62). Catalysed by adenosylcobinamide kinase / adenosylcobinamide-phosphate guanylyltransferase: cobU.
6. New starting compound: Dimethylbenzimidazole <=> N1-(5-Phospho-alpha-D-ribosyl)-5,6-dimethylbenzimidazole. Reaction R04148. No gene is listed for this step.
7. N1-(5-Phospho-alpha-D-ribosyl)-5,6-dimethylbenzimidazole <=> alpha-Ribazole. N1-(5-Phospho-alpha-D-ribosyl)-5,6-dimethylbenzimidazole + H2O <=> alpha-Ribazole + Orthophosphate (R04594, EC 3.1.3.73). Catalysed by alpha-ribazole phosphatase: MY490_18390.
8. Adenosine-GDP-cobinamide + alpha-Ribazole <=> Cobamide coenzyme. Cobamide coenzyme + GMP <=> Adenosine-GDP-cobinamide + alpha-Ribazole (R05223, EC 2.7.8.26). Catalysed by adenosylcobinamide-GDP ribazoletransferase: cobS (MY490_18395).

Reaction sequence 66 (genes listed for only part of it):
1. L-Methionine <=> S-Adenosyl-L-methionine. Reaction R00177 (metK), as in step 1 of reaction sequence 8.
2. S-Adenosyl-L-methionine <=> S-Adenosyl-L-homocysteine (R10404, EC 2.1.1.-). Catalysed by putative AdoMet-dependent methyltransferase: MY490_08855.
3. S-Adenosyl-L-homocysteine <=> S-Ribosyl-L-homocysteine. S-Adenosyl-L-homocysteine + H2O <=> S-Ribosyl-L-homocysteine + Adenine (R00194, EC 3.2.2.9). Catalysed by adenosylhomocysteine nucleosidase: mtnN.
4. S-Ribosyl-L-homocysteine <=> L-Homocysteine. S-Ribosyl-L-homocysteine <=> (S)-4,5-Dihydroxypentane-2,3-dione + L-Homocysteine (R01291, EC 4.4.1.21). Catalysed by S-ribosylhomocysteine lyase: MY490_08860.
5. L-Homocysteine <=> L-Cystathionine. O-Acetyl-L-serine + L-Homocysteine <=> L-Cystathionine + Acetate (R10305, EC 2.5.1.134). Catalysed by cystathionine beta-synthase (O-acetyl-L-serine): MY490_08845.
6. L-Cystathionine <=> L-Cysteine. Reaction R01001. No gene is listed for this step.

Reaction sequence 67 (genes listed for only part of it):
1. UDP <=> dUDP. Reaction R02018 (MY490_02825, nrdF), as in step 7 of reaction sequence 18.
2. dUDP <=> dUTP. Reaction R02331 (ndk), as in step 8 of reaction sequence 18.
3. dUTP <=> dUMP. dUTP + H2O <=> dUMP + Diphosphate (R02100, EC 3.6.1.23). Catalysed by dUTP diphosphatase: MY490_12725.
4. dUMP <=> dTMP. Reaction R02101 or R06613. No gene is listed for this step.
5. dTMP <=> dTDP. ATP + dTMP <=> ADP + dTDP (R02094, EC 2.7.4.9). Catalysed by dTMP kinase: tmk (MY490_00205).
6. dTDP <=> dTTP. ATP + dTDP <=> ADP + dTTP (R02093, EC 2.7.4.6). Catalysed by nucleoside-diphosphate kinase: ndk.

Reaction sequence 68 (genes listed for only part of it):
1. L-Tyrosine <=> 3-(4-Hydroxyphenyl)pyruvate. L-Tyrosine + 2-Oxoglutarate <=> 3-(4-Hydroxyphenyl)pyruvate + L-Glutamate (R00734, EC 2.6.1.1, 2.6.1.9). Catalysed by aspartate aminotransferase: MY490_09220; histidinol-phosphate aminotransferase: hisC. Alternatively: L-Tyrosine + H2O + Oxygen <=> 3-(4-Hydroxyphenyl)pyruvate + Ammonia + Hydrogen peroxide (R00729, EC 1.4.3.2). Catalysed by L-amino-acid oxidase: MY490_17690, MY490_19920.
2. 3-(4-Hydroxyphenyl)pyruvate <=> Homogentisate. 3-(4-Hydroxyphenyl)pyruvate + Oxygen <=> Homogentisate + CO2 (R02521, EC 1.13.11.27). Catalysed by 4-hydroxyphenylpyruvate dioxygenase: hppD (MY490_14215).
3. Homogentisate <=> 4-Maleylacetoacetate. Homogentisate + Oxygen <=> 4-Maleylacetoacetate (R02519, EC 1.13.11.5). Catalysed by homogentisate 1,2-dioxygenase: MY490_14200.
4. 4-Maleylacetoacetate <=> 4-Fumarylacetoacetate. Reaction R03181. No gene is listed for this step.
5. 4-Fumarylacetoacetate <=> Acetoacetate + Fumarate. Reaction R01364. No gene is listed for this step.

Reaction sequence 69:
1. Sulfate <=> Adenylyl sulfate. ATP + Sulfate <=> Diphosphate + Adenylyl sulfate (R00529, EC 2.7.7.4). Catalysed by sulfate adenylyltransferase: sat (MY490_07685).
2. Adenylyl sulfate <=> 3'-Phosphoadenylyl sulfate. ATP + Adenylyl sulfate <=> ADP + 3'-Phosphoadenylyl sulfate (R00509, EC 2.7.1.25). Catalysed by adenylylsulfate kinase: cysC (MY490_07680).
3. 3'-Phosphoadenylyl sulfate <=> Sulfite. Thioredoxin + 3'-Phosphoadenylyl sulfate <=> Thioredoxin disulfide + Sulfite + Adenosine 3',5'-bisphosphate (R02021, EC 1.8.4.8). Catalysed by phosphoadenosine phosphosulfate reductase: MY490_07690.

The pathway described above: Metabolic pathways - Gottfriedia acidiceleris
KEGG pathway gaj01100
